A KEGG organism pathway
Organism: Mesoplasma coleopterae (Prokaryotes > Bacteria > Mycoplasmatota > Mesoplasma)
Projected from a reference pathway through KEGG orthologs, so not all of it need apply to this organism.
Only part of this genome's gene assignments is listed here.

Reaction sequence 1:
Step 1: Acetyl-CoA <=> Acetyl phosphate. Acetyl-CoA + Orthophosphate <=> CoA + Acetyl phosphate (R00230, EC 2.3.1.8). Catalysed by phosphate acetyltransferase: eutD (MCOLE_v1c00540).
Step 2: Acetyl phosphate <=> Acetate. ATP + Acetate <=> ADP + Acetyl phosphate (R00315, EC 2.7.2.1). Catalysed by acetate kinase: ackA (MCOLE_v1c00550).

Reaction sequence 2 (genes listed for only part of it):
Step 1: CO2 + D-Ribulose 1,5-bisphosphate <=> 3-Phospho-D-glycerate. Reaction R00024.
Step 2: 3-Phospho-D-glycerate <=> 3-Phospho-D-glyceroyl phosphate. ATP + 3-Phospho-D-glycerate <=> ADP + 3-Phospho-D-glyceroyl phosphate (R01512, EC 2.7.2.3). Catalysed by phosphoglycerate kinase: pgk (MCOLE_v1c06030).
Step 3: 3-Phospho-D-glyceroyl phosphate <=> D-Glyceraldehyde 3-phosphate. D-Glyceraldehyde 3-phosphate + Orthophosphate + NAD+ <=> 3-Phospho-D-glyceroyl phosphate + NADH + H+ (R01061, EC 1.2.1.12). Catalysed by glyceraldehyde 3-phosphate dehydrogenase (phosphorylating): gap (MCOLE_v1c06040).
Step 4: D-Glyceraldehyde 3-phosphate <=> Glycerone phosphate (R01015, EC 5.3.1.1). Catalysed by triosephosphate isomerase (TIM): tpiA (MCOLE_v1c05260).
Step 5: D-Glyceraldehyde 3-phosphate + Glycerone phosphate <=> D-Fructose 1,6-bisphosphate. D-Fructose 1,6-bisphosphate <=> Glycerone phosphate + D-Glyceraldehyde 3-phosphate (R01068, EC 4.1.2.13). Catalysed by fructose-bisphosphate aldolase, class II: fbaA (MCOLE_v1c06600).
Step 6: D-Fructose 1,6-bisphosphate <=> D-Fructose 6-phosphate. Reaction R00762.
Step 7: D-Fructose 6-phosphate + D-Glyceraldehyde 3-phosphate <=> D-Erythrose 4-phosphate + D-Xylulose 5-phosphate (R01067, EC 2.2.1.1). Catalysed by transketolase: tkt (MCOLE_v1c03600).
Step 8: D-Erythrose 4-phosphate + Glycerone phosphate <=> Sedoheptulose 1,7-bisphosphate. Sedoheptulose 1,7-bisphosphate <=> Glycerone phosphate + D-Erythrose 4-phosphate (R01829, EC 4.1.2.13). Catalysed by fructose-bisphosphate aldolase, class II: fbaA.
Step 9: From the product of step 7: D-Erythrose 4-phosphate + D-Fructose 6-phosphate <=> Sedoheptulose 7-phosphate + D-Glyceraldehyde 3-phosphate. Reaction R08575.
Step 10: From the product of step 8: Sedoheptulose 1,7-bisphosphate <=> Sedoheptulose 7-phosphate. Reaction R01845.
Step 11: Sedoheptulose 7-phosphate + D-Glyceraldehyde 3-phosphate <=> D-Ribose 5-phosphate + D-Xylulose 5-phosphate (R01641, EC 2.2.1.1). Catalysed by transketolase: tkt.
Step 12: D-Ribose 5-phosphate <=> D-Ribulose 5-phosphate (R01056, EC 5.3.1.6). Catalysed by ribose 5-phosphate isomerase B: rpiB (MCOLE_v1c01190).
Step 13: From the product of step 11: D-Xylulose 5-phosphate <=> D-Ribulose 5-phosphate. D-Ribulose 5-phosphate <=> D-Xylulose 5-phosphate (R01529, EC 5.1.3.1). Catalysed by ribulose-phosphate 3-epimerase: rpe (MCOLE_v1c02400).
Step 14: D-Ribulose 5-phosphate <=> D-Ribulose 1,5-bisphosphate. Reaction R01523.

Reaction sequence 3 (genes listed for only part of it):
Step 1: beta-D-Glucose 6-phosphate <=> D-Glucono-1,5-lactone 6-phosphate. Reaction R02736 or R10907.
Step 2: D-Glucono-1,5-lactone 6-phosphate <=> 6-Phospho-D-gluconate. Reaction R02035.
Step 3: 6-Phospho-D-gluconate <=> D-Ribulose 5-phosphate. Reaction R01528 or R10221.
Step 4: D-Ribulose 5-phosphate <=> D-Xylulose 5-phosphate. Reaction R01529 (rpe), as in step 13 of reaction sequence 2.
Step 5: From the product of step 3: D-Ribulose 5-phosphate <=> D-Ribose 5-phosphate. Reaction R01056 (rpiB), as in step 12 of reaction sequence 2.
Step 6: D-Ribose 5-phosphate + D-Xylulose 5-phosphate <=> Sedoheptulose 7-phosphate + D-Glyceraldehyde 3-phosphate. Reaction R01641 (tkt), as in step 11 of reaction sequence 2.
Step 7: Sedoheptulose 7-phosphate + D-Glyceraldehyde 3-phosphate <=> D-Erythrose 4-phosphate + D-Fructose 6-phosphate. Reaction R08575.
Step 8: D-Erythrose 4-phosphate + D-Xylulose 5-phosphate <=> D-Fructose 6-phosphate + D-Glyceraldehyde 3-phosphate. Reaction R01067 (tkt), as in step 7 of reaction sequence 2.
Step 9: D-Fructose 6-phosphate <=> alpha-D-Glucose 6-phosphate. alpha-D-Glucose 6-phosphate <=> D-Fructose 6-phosphate (R13199, EC 5.3.1.9). Catalysed by glucose-6-phosphate isomerase: pgi (MCOLE_v1c02740).
Step 10: alpha-D-Glucose 6-phosphate <=> beta-D-Glucose 6-phosphate (R02739, EC 5.3.1.9). Catalysed by glucose-6-phosphate isomerase: pgi.

Further reactions:
- Glycine <=> L-Serine. 5,10-Methylenetetrahydrofolate + Glycine + H2O <=> Tetrahydrofolate + L-Serine (R00945, EC 2.1.2.1). Catalysed by glycine hydroxymethyltransferase: glyA (MCOLE_v1c01200).
- 2-Phospho-D-glycerate <=> Phosphoenolpyruvate. 2-Phospho-D-glycerate <=> Phosphoenolpyruvate + H2O (R00658, EC 4.2.1.11). Catalysed by enolase 1/2/3: eno (MCOLE_v1c04870).
- 10-Formyltetrahydrofolate <=> 5,10-Methenyltetrahydrofolate. 5,10-Methenyltetrahydrofolate + H2O <=> 10-Formyltetrahydrofolate + H+ (R01655, EC 3.5.4.9). Catalysed by methylenetetrahydrofolate dehydrogenase (NADP+) / methenyltetrahydrofolate cyclohydrolase: folD (MCOLE_v1c01800).
- 5,10-Methenyltetrahydrofolate <=> 5,10-Methylenetetrahydrofolate. 5,10-Methylenetetrahydrofolate + NADP+ <=> 5,10-Methenyltetrahydrofolate + NADPH (R01220, EC 1.5.1.5). Catalysed by methylenetetrahydrofolate dehydrogenase (NADP+) / methenyltetrahydrofolate cyclohydrolase: folD.
- D-Fructose 6-phosphate <=> D-Fructose 1,6-bisphosphate. ATP + D-Fructose 6-phosphate <=> ADP + D-Fructose 1,6-bisphosphate (R00756, EC 2.7.1.11). Catalysed by 6-phosphofructokinase 1: pfkA (MCOLE_v1c01910).
- Pyruvate <=> Phosphoenolpyruvate. ATP + Pyruvate <=> ADP + Phosphoenolpyruvate (R00200, EC 2.7.1.40). Catalysed by pyruvate kinase: pyk (MCOLE_v1c01920).
- Pyruvate <=> Acetyl-CoA. Pyruvate + CoA + NAD+ <=> Acetyl-CoA + CO2 + NADH + H+ (R00209, EC 1.2.1.104). Catalysed by pyruvate dehydrogenase E1 component subunit alpha: pdhA (MCOLE_v1c00500); pyruvate dehydrogenase E1 component subunit beta: pdhB (MCOLE_v1c00510); dihydrolipoyl dehydrogenase: pdhD (MCOLE_v1c00530); pyruvate dehydrogenase E2 component (dihydrolipoyllysine-residue acetyltransferase): pdhC (MCOLE_v1c00520).
- 2-Oxoglutarate <=> Succinyl-CoA. 2-Oxoglutarate + CoA + NAD+ <=> Succinyl-CoA + CO2 + NADH + H+ (R08549, EC 1.2.1.105). Catalysed by dihydrolipoyl dehydrogenase: pdhD.
- D-Glyceraldehyde 3-phosphate <=> 3-Phospho-D-glycerate. D-Glyceraldehyde 3-phosphate + NADP+ + H2O <=> 3-Phospho-D-glycerate + NADPH + H+ (R01058, EC 1.2.1.9). Catalysed by glyceraldehyde-3-phosphate dehydrogenase (NADP+): gapN (MCOLE_v1c02790).
- D-Ribose 5-phosphate <=> 5-Phospho-alpha-D-ribose 1-diphosphate. ATP + D-Ribose 5-phosphate <=> AMP + 5-Phospho-alpha-D-ribose 1-diphosphate (R01049, EC 2.7.6.1). Catalysed by ribose-phosphate pyrophosphokinase: prsA (MCOLE_v1c00870).
- L-Serine <=> 5,10-Methylenetetrahydromethanopterin. L-Serine + 5,6,7,8-Tetrahydromethanopterin <=> 5,10-Methylenetetrahydromethanopterin + Glycine + H2O (R09099, EC 2.1.2.1). Catalysed by glycine hydroxymethyltransferase: glyA.
- 2-Phospho-D-glycerate <=> 3-Phospho-D-glycerate (R01518, EC 5.4.2.12). Catalysed by 2,3-bisphosphoglycerate-independent phosphoglycerate mutase: gpm (MCOLE_v1c05240).
- alpha-D-Glucose 6-phosphate <=> beta-D-Fructose 6-phosphate (R02740, EC 5.3.1.9). Catalysed by glucose-6-phosphate isomerase: pgi.
- 3'-Phosphoadenylyl sulfate <=> Adenylyl sulfate. 3'-Phosphoadenylyl sulfate + H2O <=> Adenylyl sulfate + Orthophosphate (R00508, EC 3.1.3.7). Catalysed by bifunctional oligoribonuclease and PAP phosphatase NrnA: nrnA (MCOLE_v1c05080).
- D-Fructose 1-phosphate <=> Glycerone phosphate. D-Fructose 1-phosphate <=> Glycerone phosphate + D-Glyceraldehyde (R02568, EC 4.1.2.13). Catalysed by fructose-bisphosphate aldolase, class II: fbaA.
- beta-D-Glucose <=> beta-D-Glucose 6-phosphate. ATP + beta-D-Glucose <=> ADP + beta-D-Glucose 6-phosphate (R01600, EC 2.7.1.2). Catalysed by glucokinase: glk (MCOLE_v1c05160).
- alpha-D-Glucose <=> alpha-D-Glucose 6-phosphate. ATP + alpha-D-Glucose <=> ADP + alpha-D-Glucose 6-phosphate (R01786, EC 2.7.1.2). Catalysed by glucokinase: glk.
- D-Glucose 1-phosphate <=> alpha-D-Glucose 6-phosphate (R00959, EC 5.4.2.2). Catalysed by phosphoglucomutase: manB (MCOLE_v1c01330).
- (S)-Lactate <=> Pyruvate. (S)-Lactate + NAD+ <=> Pyruvate + NADH + H+ (R00703, EC 1.1.1.27). Catalysed by L-lactate dehydrogenase: ldh (MCOLE_v1c06220).
- D-Fructose <=> D-Fructose 1-phosphate. Protein N(pi)-phospho-L-histidine + D-Fructose <=> Protein histidine + D-Fructose 1-phosphate (R03232, EC 2.7.1.202). Catalysed by fructose PTS system EIIBC or EIIC component: fruA (MCOLE_v1c01980).
- D-Allose 6-phosphate <=> D-Allulose 6-phosphate (R09030, EC 5.3.1.6). Catalysed by ribose 5-phosphate isomerase B: rpiB.

The pathway described above: Microbial metabolism in diverse environments - Mesoplasma coleopterae
KEGG pathway mcol01120
Class: Pathway map

Modules complete in this genome:
- Phosphate acetyltransferase-acetate kinase pathway, acetyl-CoA => acetate (M00579)
